One subsystem of Path2Models BMID000000141328, a genome-scale metabolic model of Bifidobacterium animalis subsp. lactis (strain Bl-04 / DGCC2908 / RB 4825 / SD5219): 1 reaction and 1 gene.
The model assigns no subsystems; reactions are grouped by the KEGG pathway of their KEGG reaction, so a group may be only a fragment of its pathway. Arrows are two-way because the pipeline did not curate directions.

- Dimethylallyl diphosphate + polynucleotide ⇌ diphosphate(3-) + tRNA containing 6-isopentenyladenosine in the intracellular. delta2-isopentenyl-diphosphate:tRNA isopentenyltransferase (EC 2.5.1.75, 2.5.1.8), encoded by Balac_1120. KEGG R01122.

Subsystem: Zeatin biosynthesis